AGORA2 Streptococcus mutans N3209: Pentose phosphate pathway
Organism: Streptococcus mutans N3209
13 reactions and 15 genes.

reaction | equation | compartment | EC | gene rule | PMID
HMR_9800: ATP:Sedoheptulose 1-Phosphotransferase | Sedoheptulose + ATP ⇌ Sedoheptulose 1-phosphate + ADP + proton | cytosol | 2.7.1.3 | SMU75_RS09030 | -
PPM: Phosphopentomutase | alpha-D-Ribose 1-phosphate ⇌ alpha-D-Ribose 5-phosphate | cytosol | 5.4.2.-, 5.4.2.2, 5.4.2.7 | WP_002263210.1 or SMU75_RS01740 | -
PRPPS: Phosphoribosylpyrophosphate Synthetase | ATP + alpha-D-Ribose 5-phosphate ⇌ AMP + proton + 5-Phospho-alpha-D-ribose 1-diphosphate | cytosol | 2.7.6.1 | SMU75_RS07430 or SMU75_RS03950 | -
RPI: Ribose-5-Phosphate Isomerase | alpha-D-Ribose 5-phosphate ⇌ D-ribulose 5-phosphate(2-) | cytosol | 5.3.1.6 | 857125.3.1545_39.peg | -
RPE: Ribulose 5-Phosphate 3-Epimerase | D-ribulose 5-phosphate(2-) ⇌ D-xylulose 5-phosphate(2-) | cytosol | 5.1.3.1 | (SMU75_RS02555 or WP_002270334.1) or (WP_002264623.1 or SMU75_RS08740) | -
TKT1: Transketolase | alpha-D-Ribose 5-phosphate + D-xylulose 5-phosphate(2-) ⇌ Glyceraldehyde 3-phosphate + Sedoheptulose 7-phosphate | cytosol | 2.2.1.1 | 857125.3.1772_42.peg | -
DRPAr: 2-Deoxy-D-ribose-5-phosphate acetaldehyde-lyase | 2-deoxy-D-ribose 5-phosphate(2-) ⇌ Acetaldehyde + Glyceraldehyde 3-phosphate | cytosol | 4.1.2.4 | SMU75_RS09015 | -
TKT2: Transketolase | D-Erythrose 4-phosphate + D-xylulose 5-phosphate(2-) ⇌ D-Fructose 6-phosphate + Glyceraldehyde 3-phosphate | cytosol | 2.2.1.1 | 857125.3.1772_42.peg | -
PFK_3: ATPSedoheptulose 7-phosphate 1-phosphotransferase | ATP + Sedoheptulose 7-phosphate → ADP + proton + Sedoheptulose 1,7-bisphosphate | cytosol | 2.7.1.11 | SMU75_RS09300 | -
FBA3: Sedoheptulose 1,7-bisphosphate D-glyceraldehyde-3-phosphate-lyase | Sedoheptulose 1,7-bisphosphate ⇌ Dihydroxyacetone phosphate + D-Erythrose 4-phosphate | cytosol | 4.1.2.13 | SMU75_RS06745 or SMU75_RS02120 | -
XYLTD_Dr: Xylitol Dehydrogenase (D-Xyulose-Forming) | Nicotinamide adenine dinucleotide + xylitol ⇌ proton + Nicotinamide adenine dinucleotide - reduced + D-xylulose | cytosol | 1.1.1.9 | - | -
XYLK: Xylulokinase | ATP + D-xylulose → ADP + proton + D-xylulose 5-phosphate(2-) | cytosol | 2.7.1.17 | - | -
r0570: 2-Deoxy-D-Ribose 1-Phosphate 1, 5-Phosphomutase Ec:5.4.2.7 | 2-Deoxy-D-ribose 1-phosphate ⇌ 2-deoxy-D-ribose 5-phosphate(2-) | cytosol | 5.4.2.7 | WP_002263210.1 or SMU75_RS01740 | -

Genes: SMU75_RS09015, SMU75_RS06745, SMU75_RS02120, SMU75_RS09030, SMU75_RS09300, WP_002263210.1, SMU75_RS01740, SMU75_RS07430, SMU75_RS03950, SMU75_RS02555, WP_002270334.1, WP_002264623.1, SMU75_RS08740, 857125.3.1545_39.peg, 857125.3.1772_42.peg